Terpenoid backbone biosynthesis in Microcystis aeruginosa PCC 9809
Subsystem of Microcystis_aeruginosa_PCC_9809_net_KBase_model (jackmeersman/ComputationalBiologyResearch), a genome-scale metabolic model of Microcystis aeruginosa PCC 9809. It holds 14 reactions and 11 genes.
The model file names no subsystems; reactions are grouped by the subsystem or pathway that their identifiers have in BiGG, VMH, KEGG or MetaCyc, so a group may be only a fragment of its pathway.

reaction | equation | compartment | EC | gene rule | PMID
dimethyallyl diphosphate:NADP+ oxidoreductase | NADPH + H+ + 1-Hydroxy-2-methyl-2-butenyl 4-diphosphate => H2O + NADP + DMAPP | cytosol_0 | 1.17.1.2 | kb|g.24956.CDS.2923 | -
Isopentenyl-diphosphate delta3-delta2-isomerase | Isopentenyldiphosphate <=> DMAPP | cytosol_0 | 5.3.3.2 | kb|g.24956.CDS.1602 | -
Dimethylallyl-diphosphate:isopentenyl-diphosphate | DMAPP + Isopentenyldiphosphate => H+ + PPi + Geranyldiphosphate | cytosol_0 | 2.5.1.1 | unknown gene | -
Geranyl-diphosphate:isopentenyl-diphosphate geranyltrans-transferase | Isopentenyldiphosphate + Geranyldiphosphate => PPi + H+ + Farnesyldiphosphate | cytosol_0 | 2.5.1.10 | kb|g.24956.CDS.2728 | -
trans trans Farnesyl diphosphate isopentenyl diphosphate farnesyltranstransferase | Isopentenyldiphosphate + Farnesyldiphosphate => PPi + H+ + Geranylgeranyl diphosphate | cytosol_0 | 2.5.1.29 | ((kb|g.24956.CDS.2728)) or ((kb|g.24956.CDS.852)) | -
Undecaprenyl diphosphate synthase | 8 Isopentenyldiphosphate + Farnesyldiphosphate <=> 8 PPi + 8 H+ + Bactoprenyl diphosphate | cytosol_0 | 2.5.1.31 | kb|g.24956.CDS.4939 | -
1-Deoxy-D-xylulose-5-phosphate isomeroreductase | NADP + 2-C-methyl-D-erythritol4-phosphate <=> NADPH + H+ + 1-deoxy-D-xylulose5-phosphate | cytosol_0 | 1.1.1.267 | kb|g.24956.CDS.102 | -
1-hydroxy-2-methyl-2-(E)-butenyl 4-diphosphate reductase (dmpp) | NADH + H+ + 1-Hydroxy-2-methyl-2-butenyl 4-diphosphate => H2O + NAD + DMAPP | cytosol_0 | 1.17.1.2 | kb|g.24956.CDS.2923 | -
ATP:(R)-mevalonate 5-phosphotransferase | ATP + Mevalonic acid <=> ADP + H+ + 5-phosphomevalonate | cytosol_0 | 2.7.1.36 | kb|g.24956.CDS.345 or kb|g.24956.CDS.516 | -
isopentenyl diphosphate NAD oxidoreductase | NADH + H+ + 1-Hydroxy-2-methyl-2-butenyl 4-diphosphate => H2O + NAD + Isopentenyldiphosphate | cytosol_0 | 1.17.1.2 | kb|g.24956.CDS.2923 | -
CTP: 2-C-Methyl-D-erythritol 4-phosphate cytidylyltransferase | CTP + 2-C-methyl-D-erythritol4-phosphate <=> PPi + 4--cytidine5-diphospho-2-C-methyl-D-erythritol | cytosol_0 | 2.7.7.60 | kb|g.24956.CDS.3003 | -
ATP 4 Cytidine 5 diphospho 2 C methyl D erythritol 2 phosphotransferase | ATP + 4--cytidine5-diphospho-2-C-methyl-D-erythritol <=> ADP + H+ + 2-phospho-4--cytidine5-diphospho-2-C-methyl-D-erythritol | cytosol_0 | 2.7.1.148 | kb|g.24956.CDS.2453 | -
2 Phospho 4 cytidine 5 diphospho 2 C methyl D erythritol CMP lyase cyclizing | 2-phospho-4--cytidine5-diphospho-2-C-methyl-D-erythritol <=> CMP + 2-C-methyl-D-erythritol2-4-cyclodiphosphate | cytosol_0 | 4.6.1.12 | kb|g.24956.CDS.3443 | -
isopentenyl-diphosphate:NAD(P)+ oxidoreductase | NADPH + H+ + 1-Hydroxy-2-methyl-2-butenyl 4-diphosphate => H2O + NADP + Isopentenyldiphosphate | cytosol_0 | 1.17.1.2 | kb|g.24956.CDS.2923 | -